# Metabolic pathways - Peromyscus maniculatus bairdii (prairie deer mouse) (part 2 of 12)
KEGG pathway pmav01100
Organism: Peromyscus maniculatus bairdii (prairie deer mouse) (Eukaryotes > Animals > Mammals > Rodents)
Derived from the reference map by orthology, which does not show that the pathway is active here.
Only part of this genome's gene assignments is listed here.

[N-glycan precursor biosynthesis (module M00055, complete in this genome)]
13. Dolichyl beta-D-glucosyl phosphate + (GlcNAc)2 (Man)9 (PP-Dol)1 <=> (Glc)1 (GlcNAc)2 (Man)9 (PP-Dol)1. Dolichyl D-glucosyl phosphate + G00007 <=> Dolichyl phosphate + G10598 (R06262, EC 2.4.1.267). Catalysed by alpha-1,3-glucosyltransferase: Alg6 (102908625).
14. (Glc)1 (GlcNAc)2 (Man)9 (PP-Dol)1 <=> (Glc)2 (GlcNAc)2 (Man)9 (PP-Dol)1. Dolichyl D-glucosyl phosphate + G10598 <=> Dolichyl phosphate + G10599 (R06263, EC 2.4.1.265). Catalysed by alpha-1,3-glucosyltransferase: Alg8 (102904658).
15. (Glc)2 (GlcNAc)2 (Man)9 (PP-Dol)1 <=> (Glc)3 (GlcNAc)2 (Man)9 (PP-Dol)1. Dolichyl D-glucosyl phosphate + G10599 <=> Dolichyl phosphate + G00008 (R06264, EC 2.4.1.256). Catalysed by alpha-1,2-glucosyltransferase: Alg10 (102926895).

[Citrate cycle (TCA cycle, Krebs cycle) (module M00009, complete in this genome)]
1. Acetyl-CoA + Oxaloacetate <=> Citrate. Citrate + CoA <=> Acetyl-CoA + H2O + Oxaloacetate (R00351, EC 2.3.3.1). Catalysed by citrate synthase: Cs (102920962).
2. Citrate <=> Isocitrate. Citrate <=> cis-Aconitate + H2O (R01325, EC 4.2.1.3). Catalysed by aconitate hydratase: Aco2 (102906616), Aco1 (102916167). Then: Isocitrate <=> cis-Aconitate + H2O (R01900, EC 4.2.1.3). Catalysed by aconitate hydratase: Aco2, Aco1. Alternatively: Citrate <=> Isocitrate (R01324, EC 4.2.1.3). Catalysed by aconitate hydratase: Aco2, Aco1.
3. Isocitrate <=> 2-Oxoglutarate. Isocitrate + NADP+ <=> Oxalosuccinate + NADPH + H+ (R01899, EC 1.1.1.42). Catalysed by isocitrate dehydrogenase: Idh1 (102904317), Idh2 (102916756). Then: Oxalosuccinate <=> 2-Oxoglutarate + CO2 (R00268, EC 1.1.1.42). Catalysed by isocitrate dehydrogenase: Idh1, Idh2. Alternatively: Isocitrate + NADP+ <=> 2-Oxoglutarate + CO2 + NADPH + H+ (R00267, EC 1.1.1.42). Catalysed by isocitrate dehydrogenase: Idh1, Idh2. Alternatively: Isocitrate + NAD+ <=> 2-Oxoglutarate + CO2 + NADH + H+ (R00709, EC 1.1.1.41). Catalysed by isocitrate dehydrogenase (NAD+): Idh3g (102903655), 102915808, Idh3a (102924695), Idh3b (102927037).
4. 2-Oxoglutarate + Enzyme N6-(lipoyl)lysine => [Dihydrolipoyllysine-residue succinyltransferase] S-succinyldihydrolipoyllysine. 2-Oxoglutarate + Thiamin diphosphate <=> 3-Carboxy-1-hydroxypropyl-ThPP + CO2 (R00621, EC 1.2.4.2). Catalysed by 2-oxoglutarate dehydrogenase E1 component: Ogdh (102903982), Ogdhl (102912547). Then: 3-Carboxy-1-hydroxypropyl-ThPP + Enzyme N6-(lipoyl)lysine <=> [Dihydrolipoyllysine-residue succinyltransferase] S-succinyldihydrolipoyllysine + Thiamin diphosphate (R03316, EC 1.2.4.2). Catalysed by 2-oxoglutarate dehydrogenase E1 component: Ogdh, Ogdhl. Alternatively: 2-Oxoglutarate + Enzyme N6-(lipoyl)lysine <=> [Dihydrolipoyllysine-residue succinyltransferase] S-succinyldihydrolipoyllysine + CO2 (R01700, EC 1.2.4.2). Catalysed by 2-oxoglutarate dehydrogenase E1 component: Ogdh, Ogdhl.
5. [Dihydrolipoyllysine-residue succinyltransferase] S-succinyldihydrolipoyllysine => Succinyl-CoA + Enzyme N6-(dihydrolipoyl)lysine. Succinyl-CoA + Enzyme N6-(dihydrolipoyl)lysine <=> CoA + [Dihydrolipoyllysine-residue succinyltransferase] S-succinyldihydrolipoyllysine (R02570, EC 2.3.1.61). Catalysed by 2-oxoglutarate dehydrogenase E2 component (dihydrolipoamide succinyltransferase): Dlst (102921761).
6. Enzyme N6-(dihydrolipoyl)lysine <=> Enzyme N6-(lipoyl)lysine. Enzyme N6-(dihydrolipoyl)lysine + NAD+ <=> Enzyme N6-(lipoyl)lysine + NADH + H+ (R07618, EC 1.8.1.4). Catalysed by dihydrolipoyl dehydrogenase: Dld (102917577).
7. Succinyl-CoA <=> Succinate. GTP + Succinate + CoA <=> GDP + Orthophosphate + Succinyl-CoA (R00432, EC 6.2.1.4). Catalysed by succinyl-CoA synthetase alpha subunit: Suclg1 (102908895); succinyl-CoA synthetase beta subunit: Suclg2 (102906662), Sucla2 (102924492). Alternatively: ITP + Succinate + CoA <=> IDP + Orthophosphate + Succinyl-CoA (R00727, EC 6.2.1.4). Catalysed by succinyl-CoA synthetase alpha subunit: Suclg1; succinyl-CoA synthetase beta subunit: Suclg2, Sucla2.
8. Succinate <=> Fumarate. Quinone + Succinate <=> Hydroquinone + Fumarate (R02164, EC 1.3.5.1). Catalysed by succinate dehydrogenase (ubiquinone) flavoprotein subunit: Sdha (102908590); succinate dehydrogenase (ubiquinone) iron-sulfur subunit: Sdhb (102915646); succinate dehydrogenase (ubiquinone) cytochrome b560 subunit: Sdhc (102922199); succinate dehydrogenase (ubiquinone) membrane anchor subunit: Sdhd (102909133).
9. Fumarate <=> (S)-Malate. (S)-Malate <=> Fumarate + H2O (R01082, EC 4.2.1.2). Catalysed by fumarate hydratase, class II: Fh (102909982).
10. (S)-Malate <=> Oxaloacetate. (S)-Malate + NAD+ <=> Oxaloacetate + NADH + H+ (R00342, EC 1.1.1.37). Catalysed by malate dehydrogenase: Mdh1 (102921306); malate dehydrogenase: Mdh2 (102914576).

[Glycolysis (Embden-Meyerhof pathway), glucose => pyruvate (module M00001, complete in this genome)]
1. alpha-D-Glucose <=> alpha-D-Glucose 6-phosphate. ATP + alpha-D-Glucose <=> ADP + alpha-D-Glucose 6-phosphate (R01786, EC 2.7.1.1, 2.7.1.2). Catalysed by hexokinase: Hk2 (102903083), Hk3 (102912748), Hk1 (102925020), Hkdc1 (102925749); glucokinase: Gck (102926975). Alternatively: alpha-D-Glucose + ADP <=> alpha-D-Glucose 6-phosphate + AMP (R09085, EC 2.7.1.147). Catalysed by ADP-dependent glucokinase: Adpgk (102924694).
2. alpha-D-Glucose 6-phosphate <=> D-Fructose 6-phosphate (R13199, EC 5.3.1.9). Catalysed by glucose-6-phosphate isomerase: Gpi (102917161).
3. D-Fructose 6-phosphate <=> D-Fructose 1,6-bisphosphate. ATP + D-Fructose 6-phosphate <=> ADP + D-Fructose 1,6-bisphosphate (R00756, EC 2.7.1.11). Catalysed by 6-phosphofructokinase 1: Pfkm (102906169), Pfkl (102917057), Pfkp (102917266).
4. D-Fructose 1,6-bisphosphate <=> Glycerone phosphate + D-Glyceraldehyde 3-phosphate (R01068, EC 4.1.2.13). Catalysed by fructose-bisphosphate aldolase, class I: Aldoc (102904425), Aldob (102912635), Aldoa (102922670).
5. Glycerone phosphate <=> D-Glyceraldehyde 3-phosphate. D-Glyceraldehyde 3-phosphate <=> Glycerone phosphate (R01015, EC 5.3.1.1). Catalysed by triosephosphate isomerase (TIM): Tpi1 (102924584).
6. D-Glyceraldehyde 3-phosphate <=> 3-Phospho-D-glyceroyl phosphate. D-Glyceraldehyde 3-phosphate + Orthophosphate + NAD+ <=> 3-Phospho-D-glyceroyl phosphate + NADH + H+ (R01061, EC 1.2.1.12). Catalysed by glyceraldehyde 3-phosphate dehydrogenase (phosphorylating): 102904208, Gapdh (102905215); glyceraldehyde-3-phosphate dehydrogenase (phosphorylating), spermatogenic: Gapdhs (102925083).
7. 3-Phospho-D-glyceroyl phosphate <=> 3-Phospho-D-glycerate. ATP + 3-Phospho-D-glycerate <=> ADP + 3-Phospho-D-glyceroyl phosphate (R01512, EC 2.7.2.3). Catalysed by phosphoglycerate kinase: Pgk1 (102903975), 121826328.
8. 3-Phospho-D-glycerate <=> 2-Phospho-D-glycerate. 2-Phospho-D-glycerate <=> 3-Phospho-D-glycerate (R01518, EC 5.4.2.11). Catalysed by 2,3-bisphosphoglycerate-dependent phosphoglycerate mutase: Pgam1 (102915716), Pgam2 (102925444); bisphosphoglycerate/phosphoglycerate mutase: Bpgm (102915612).
9. 2-Phospho-D-glycerate <=> Phosphoenolpyruvate. 2-Phospho-D-glycerate <=> Phosphoenolpyruvate + H2O (R00658, EC 4.2.1.11). Catalysed by enolase 1/2/3: Eno3 (102907500), Eno2 (102923255); enolase 4: Eno4 (102918561).
10. Phosphoenolpyruvate <=> Pyruvate. ATP + Pyruvate <=> ADP + Phosphoenolpyruvate (R00200, EC 2.7.1.40). Catalysed by pyruvate kinase: Pkm (102920583); pyruvate kinase isozymes R/L: Pklr (102922235).

[De novo purine biosynthesis, PRPP + glutamine => IMP (module M00048, complete in this genome)]
1. 5-Phospho-alpha-D-ribose 1-diphosphate + L-Glutamine <=> 5-Phosphoribosylamine. 5-Phosphoribosylamine + Diphosphate + L-Glutamate <=> L-Glutamine + 5-Phospho-alpha-D-ribose 1-diphosphate + H2O (R01072, EC 2.4.2.14). Catalysed by amidophosphoribosyltransferase: Ppat (102927005).
2. 5-Phosphoribosylamine <=> 5'-Phosphoribosylglycinamide. ATP + 5-Phosphoribosylamine + Glycine <=> ADP + Orthophosphate + 5'-Phosphoribosylglycinamide (R04144, EC 6.3.4.13). Catalysed by phosphoribosylamine--glycine ligase / phosphoribosylglycinamide formyltransferase / phosphoribosylformylglycinamidine cyclo-ligase: Gart (102905603).
3. 5'-Phosphoribosylglycinamide <=> 5'-Phosphoribosyl-N-formylglycinamide. 10-Formyltetrahydrofolate + 5'-Phosphoribosylglycinamide <=> Tetrahydrofolate + 5'-Phosphoribosyl-N-formylglycinamide (R04325, EC 2.1.2.2). Catalysed by phosphoribosylamine--glycine ligase / phosphoribosylglycinamide formyltransferase / phosphoribosylformylglycinamidine cyclo-ligase: Gart.
4. 5'-Phosphoribosyl-N-formylglycinamide <=> 2-(Formamido)-N1-(5'-phosphoribosyl)acetamidine. ATP + 5'-Phosphoribosyl-N-formylglycinamide + L-Glutamine + H2O <=> ADP + Orthophosphate + 2-(Formamido)-N1-(5'-phosphoribosyl)acetamidine + L-Glutamate (R04463, EC 6.3.5.3). Catalysed by phosphoribosylformylglycinamidine synthase: Pfas (102904402).
5. 2-(Formamido)-N1-(5'-phosphoribosyl)acetamidine <=> Aminoimidazole ribotide. ATP + 2-(Formamido)-N1-(5'-phosphoribosyl)acetamidine <=> ADP + Orthophosphate + Aminoimidazole ribotide (R04208, EC 6.3.3.1). Catalysed by phosphoribosylamine--glycine ligase / phosphoribosylglycinamide formyltransferase / phosphoribosylformylglycinamidine cyclo-ligase: Gart.
6. Aminoimidazole ribotide <=> 5-Carboxyamino-1-(5-phospho-D-ribosyl)imidazole. Reaction R07404.
7. 5-Carboxyamino-1-(5-phospho-D-ribosyl)imidazole <=> 1-(5-Phospho-D-ribosyl)-5-amino-4-imidazolecarboxylate. Reaction R07405.
* Alternative to steps 6-7: Aminoimidazole ribotide <=> 1-(5-Phospho-D-ribosyl)-5-amino-4-imidazolecarboxylate. 1-(5-Phospho-D-ribosyl)-5-amino-4-imidazolecarboxylate <=> Aminoimidazole ribotide + CO2 (R04209, EC 4.1.1.21). Catalysed by phosphoribosylaminoimidazole carboxylase / phosphoribosylaminoimidazole-succinocarboxamide synthase: Paics (102926710).
8. 1-(5-Phospho-D-ribosyl)-5-amino-4-imidazolecarboxylate <=> 1-(5'-Phosphoribosyl)-5-amino-4-(N-succinocarboxamide)-imidazole. ATP + 1-(5-Phospho-D-ribosyl)-5-amino-4-imidazolecarboxylate + L-Aspartate <=> ADP + Orthophosphate + 1-(5'-Phosphoribosyl)-5-amino-4-(N-succinocarboxamide)-imidazole (R04591, EC 6.3.2.6). Catalysed by phosphoribosylaminoimidazole carboxylase / phosphoribosylaminoimidazole-succinocarboxamide synthase: Paics.
9. 1-(5'-Phosphoribosyl)-5-amino-4-(N-succinocarboxamide)-imidazole <=> 1-(5'-Phosphoribosyl)-5-amino-4-imidazolecarboxamide. 1-(5'-Phosphoribosyl)-5-amino-4-(N-succinocarboxamide)-imidazole <=> Fumarate + 1-(5'-Phosphoribosyl)-5-amino-4-imidazolecarboxamide (R04559, EC 4.3.2.2). Catalysed by adenylosuccinate lyase: Adsl (102912024).
10. 1-(5'-Phosphoribosyl)-5-amino-4-imidazolecarboxamide <=> 1-(5'-Phosphoribosyl)-5-formamido-4-imidazolecarboxamide. 10-Formyltetrahydrofolate + 1-(5'-Phosphoribosyl)-5-amino-4-imidazolecarboxamide <=> Tetrahydrofolate + 1-(5'-Phosphoribosyl)-5-formamido-4-imidazolecarboxamide (R04560, EC 2.1.2.3). Catalysed by phosphoribosylaminoimidazolecarboxamide formyltransferase / IMP cyclohydrolase: Atic (102926675).
11. 1-(5'-Phosphoribosyl)-5-formamido-4-imidazolecarboxamide <=> IMP. IMP + H2O <=> 1-(5'-Phosphoribosyl)-5-formamido-4-imidazolecarboxamide (R01127, EC 3.5.4.10). Catalysed by phosphoribosylaminoimidazolecarboxamide formyltransferase / IMP cyclohydrolase: Atic.

[Lysine degradation, lysine => saccharopine => acetoacetyl-CoA (module M00032, complete in this genome)]
1. L-Lysine <=> N6-(L-1,3-Dicarboxypropyl)-L-lysine. N6-(L-1,3-Dicarboxypropyl)-L-lysine + NADP+ + H2O <=> L-Lysine + 2-Oxoglutarate + NADPH + H+ (R00716, EC 1.5.1.8). Catalysed by alpha-aminoadipic semialdehyde synthase: Aass (102911734).
2. N6-(L-1,3-Dicarboxypropyl)-L-lysine <=> L-2-Aminoadipate 6-semialdehyde. N6-(L-1,3-Dicarboxypropyl)-L-lysine + NAD+ + H2O <=> L-Glutamate + L-2-Aminoadipate 6-semialdehyde + NADH + H+ (R02313, EC 1.5.1.9). Catalysed by alpha-aminoadipic semialdehyde synthase: Aass.
3. L-2-Aminoadipate 6-semialdehyde <=> L-2-Aminoadipate. L-2-Aminoadipate 6-semialdehyde + NAD+ + H2O <=> L-2-Aminoadipate + NADH + H+ (R03102, EC 1.2.1.31). Catalysed by aldehyde dehydrogenase family 7 member A1: Aldh7a1 (102923309). Alternatively: L-2-Aminoadipate 6-semialdehyde + NADP+ + H2O <=> L-2-Aminoadipate + NADPH + H+ (R03103, EC 1.2.1.31). Catalysed by aldehyde dehydrogenase family 7 member A1: Aldh7a1.
4. L-2-Aminoadipate <=> 2-Oxoadipate. L-2-Aminoadipate + 2-Oxoglutarate <=> 2-Oxoadipate + L-Glutamate (R01939, EC 2.6.1.39). Catalysed by kynurenine/2-aminoadipate aminotransferase: Aadat (102924174).
5. 2-Oxoadipate + Enzyme N6-(lipoyl)lysine => [Dihydrolipoyllysine-residue succinyltransferase] S-glutaryldihydrolipoyllysine. 2-Oxoadipate + Enzyme N6-(lipoyl)lysine <=> [Dihydrolipoyllysine-residue succinyltransferase] S-glutaryldihydrolipoyllysine + CO2 (R01940, EC 1.2.4.-). Catalysed by 2-oxoadipate dehydrogenase E1 component: Dhtkd1 (102922840). Alternatively: 2-Oxoadipate + Thiamin diphosphate <=> 4-Carboxy-1-hydroxybutyryl-ThPP + CO2 (R13166, EC 1.2.4.-). Catalysed by 2-oxoadipate dehydrogenase E1 component: Dhtkd1. Then: 4-Carboxy-1-hydroxybutyryl-ThPP + Enzyme N6-(lipoyl)lysine <=> [Dihydrolipoyllysine-residue succinyltransferase] S-glutaryldihydrolipoyllysine + Thiamin diphosphate (R13167, EC 1.2.4.-). Catalysed by 2-oxoadipate dehydrogenase E1 component: Dhtkd1.
6. [Dihydrolipoyllysine-residue succinyltransferase] S-glutaryldihydrolipoyllysine => Glutaryl-CoA. Glutaryl-CoA + Enzyme N6-(dihydrolipoyl)lysine <=> CoA + [Dihydrolipoyllysine-residue succinyltransferase] S-glutaryldihydrolipoyllysine (R02571, EC 2.3.1.61). Catalysed by 2-oxoglutarate dehydrogenase E2 component (dihydrolipoamide succinyltransferase): Dlst.
* Alternative to steps 5-6: 2-Oxoadipate <=> Glutaryl-CoA. 2-Oxoadipate + CoA + NAD+ <=> Glutaryl-CoA + CO2 + NADH + H+ (R01933, EC 1.2.1.-). Catalysed by dihydrolipoyl dehydrogenase: Dld; 2-oxoglutarate dehydrogenase E2 component (dihydrolipoamide succinyltransferase): Dlst; 2-oxoadipate dehydrogenase E1 component: Dhtkd1.
7. New starting compound: Enzyme N6-(dihydrolipoyl)lysine <=> Enzyme N6-(lipoyl)lysine. Reaction R07618 (Dld), as in step 6 of module M00009.
8. From the product of step 6: Glutaryl-CoA <=> Crotonoyl-CoA. Glutaryl-CoA + Electron-transferring flavoprotein <=> Crotonoyl-CoA + Reduced electron-transferring flavoprotein + CO2 (R02488, EC 1.3.8.6). Catalysed by glutaryl-CoA dehydrogenase: Gcdh (102903391).
9. Crotonoyl-CoA <=> (S)-3-Hydroxybutanoyl-CoA. Reaction R03026 (Echs1, Ehhadh, Hadha), as in step 26 of module M00087.
10. (S)-3-Hydroxybutanoyl-CoA <=> Acetoacetyl-CoA. Reaction R01975 (Hadh, Ehhadh), as in step 27 of module M00087.

[Leucine degradation, leucine => acetoacetate + acetyl-CoA (module M00036, complete in this genome)]
1. L-Leucine <=> 4-Methyl-2-oxopentanoate. L-Leucine + 2-Oxoglutarate <=> 4-Methyl-2-oxopentanoate + L-Glutamate (R01090, EC 2.6.1.42). Catalysed by branched-chain amino acid aminotransferase: Bcat1 (102913440), Bcat2 (102921044).
2. 4-Methyl-2-oxopentanoate + Enzyme N6-(lipoyl)lysine => [Dihydrolipoyllysine-residue (2-methylpropanoyl)transferase] S-(3-methylbutanoyl)dihydrolipoyllysine. 4-Methyl-2-oxopentanoate + Thiamin diphosphate <=> 3-Methyl-1-hydroxybutyl-ThPP + CO2 (R07601, EC 1.2.4.4). Catalysed by 2-oxoisovalerate dehydrogenase E1 component subunit alpha: Bckdha (102903950); 2-oxoisovalerate dehydrogenase E1 component subunit beta: Bckdhb (102909103). Then: 3-Methyl-1-hydroxybutyl-ThPP + Enzyme N6-(lipoyl)lysine <=> [Dihydrolipoyllysine-residue (2-methylpropanoyl)transferase] S-(3-methylbutanoyl)dihydrolipoyllysine + Thiamin diphosphate (R07602, EC 1.2.4.4). Catalysed by 2-oxoisovalerate dehydrogenase E1 component subunit alpha: Bckdha; 2-oxoisovalerate dehydrogenase E1 component subunit beta: Bckdhb.
3. [Dihydrolipoyllysine-residue (2-methylpropanoyl)transferase] S-(3-methylbutanoyl)dihydrolipoyllysine <=> 3-Methylbutanoyl-CoA + Enzyme N6-(dihydrolipoyl)lysine. 3-Methylbutanoyl-CoA + Enzyme N6-(dihydrolipoyl)lysine <=> CoA + [Dihydrolipoyllysine-residue (2-methylpropanoyl)transferase] S-(3-methylbutanoyl)dihydrolipoyllysine (R04097, EC 2.3.1.168). Catalysed by 2-oxoisovalerate dehydrogenase E2 component (dihydrolipoyl transacylase): Dbt (102916611).
4. Enzyme N6-(dihydrolipoyl)lysine <=> Enzyme N6-(lipoyl)lysine. Reaction R07618 (Dld), as in step 6 of module M00009.
5. From the product of step 3: 3-Methylbutanoyl-CoA <=> 3-Methylcrotonyl-CoA. 3-Methylbutanoyl-CoA + FAD <=> 3-Methylcrotonyl-CoA + FADH2 (R04095, EC 1.3.8.7). Catalysed by acyl-CoA dehydrogenase: Acadm.
6. 3-Methylcrotonyl-CoA <=> 3-Methylglutaconyl-CoA. ATP + 3-Methylcrotonyl-CoA + HCO3- <=> ADP + Orthophosphate + 3-Methylglutaconyl-CoA (R04138, EC 6.4.1.4). Catalysed by 3-methylcrotonyl-CoA carboxylase alpha subunit: Mccc1 (102908504); 3-methylcrotonyl-CoA carboxylase beta subunit: Mccc2 (102905548).
7. 3-Methylglutaconyl-CoA <=> (S)-3-Hydroxy-3-methylglutaryl-CoA. (S)-3-Hydroxy-3-methylglutaryl-CoA <=> 3-Methylglutaconyl-CoA + H2O (R02085, EC 4.2.1.18). Catalysed by methylglutaconyl-CoA hydratase: Auh (102921124).
8. (S)-3-Hydroxy-3-methylglutaryl-CoA <=> Acetoacetate. (S)-3-Hydroxy-3-methylglutaryl-CoA <=> Acetyl-CoA + Acetoacetate (R01360, EC 4.1.3.4). Catalysed by hydroxymethylglutaryl-CoA lyase: Hmgcll1 (102911246), Hmgcl (102914337).

[Gluconeogenesis, oxaloacetate => fructose-6P (module M00003, complete in this genome)]
1. Oxaloacetate <=> Phosphoenolpyruvate. GTP + Oxaloacetate <=> GDP + Phosphoenolpyruvate + CO2 (R00431, EC 4.1.1.32). Catalysed by phosphoenolpyruvate carboxykinase (GTP): Pck1 (102928530). Alternatively: ITP + Oxaloacetate <=> IDP + Phosphoenolpyruvate + CO2 (R00726, EC 4.1.1.32). Catalysed by phosphoenolpyruvate carboxykinase (GTP): Pck1.
2. Phosphoenolpyruvate <=> 2-Phospho-D-glycerate. Reaction R00658 (Eno3, Eno2, Eno4), as in step 9 of module M00001.
3. 2-Phospho-D-glycerate <=> 3-Phospho-D-glycerate. Reaction R01518 (Pgam1, Pgam2, Bpgm), as in step 8 of module M00001.
4. 3-Phospho-D-glycerate <=> 3-Phospho-D-glyceroyl phosphate. Reaction R01512 (Pgk1, 121826328), as in step 7 of module M00001.
5. 3-Phospho-D-glyceroyl phosphate <=> D-Glyceraldehyde 3-phosphate. Reaction R01061 (102904208, Gapdh, Gapdhs), as in step 6 of module M00001.
6. D-Glyceraldehyde 3-phosphate <=> Glycerone phosphate. Reaction R01015 (Tpi1), as in step 5 of module M00001.
7. Glycerone phosphate + D-Glyceraldehyde 3-phosphate <=> D-Fructose 1,6-bisphosphate. Reaction R01068 (Aldoc, Aldob, Aldoa), as in step 4 of module M00001.
8. D-Fructose 1,6-bisphosphate <=> D-Fructose 6-phosphate. D-Fructose 1,6-bisphosphate + H2O <=> D-Fructose 6-phosphate + Orthophosphate (R00762, EC 3.1.3.11). Catalysed by fructose-1,6-bisphosphatase I: 102925697, Fbp1 (102926013).

[N-glycan biosynthesis, complex type (module M00075, complete in this genome)]
1. (GlcNAc)3 (Man)5 (Asn)1 <=> (GlcNAc)3 (Man)3 (Asn)1. G00013 + 2 H2O <=> G00014 + 2 alpha-D-Mannose (R05984, EC 3.2.1.114). Catalysed by alpha-mannosidase II: Man2a2 (102912707), Man2a1 (102926665).
2. (GlcNAc)3 (Man)3 (Asn)1 <=> (GlcNAc)4 (Man)3 (Asn)1. UDP-N-acetyl-D-glucosamine + G00014 <=> UDP + G00015 (R05985, EC 2.4.1.143). Catalysed by alpha-1,6-mannosyl-glycoprotein beta-1,2-N-acetylglucosaminyltransferase: Mgat2 (102928624).
3. (GlcNAc)4 (Man)3 (Asn)1 <=> (GlcNAc)5 (Man)3 (Asn)1. UDP-N-acetyl-D-glucosamine + G00015 <=> UDP + G00019 (R05986, EC 2.4.1.144). Catalysed by beta-1,4-mannosyl-glycoprotein beta-1,4-N-acetylglucosaminyltransferase: Mgat3 (102928710).
4. From the product of step 2: (GlcNAc)4 (Man)3 (Asn)1 <=> (GlcNAc)5 (Man)3 (Asn)1. UDP-N-acetyl-D-glucosamine + G00015 <=> UDP + G00020 (R05987, EC 2.4.1.145). Catalysed by alpha-1,3-mannosylglycoprotein beta-1,4-N-acetylglucosaminyltransferase A/B: Mgat4a (102905061), Mgat4b (102907569).
5. (GlcNAc)5 (Man)3 (Asn)1 <=> (GlcNAc)6 (Man)3 (Asn)1. UDP-N-acetyl-D-glucosamine + G00020 <=> UDP + G00021 (R05991, EC 2.4.1.155). Catalysed by alpha-1,3(6)-mannosylglycoprotein beta-1,6-N-acetyl-glucosaminyltransferase: Mgat5 (102918339); mannosyl alpha-1,6-glycoprotein beta-1,6-N-acetyl-glucosaminyltransferase, isozyme B: Mgat5b (102907933).
6. (GlcNAc)6 (Man)3 (Asn)1 <=> (GlcNAc)7 (Man)3 (Asn)1. UDP-N-acetyl-D-glucosamine + G00021 <=> UDP + G00022 (R05992, EC 2.4.1.201). Catalysed by alpha-1,3-mannosylglycoprotein beta-1,4-N-acetylglucosaminyltransferase C: Mgat4c (102903608).
7. From the product of step 2: (GlcNAc)4 (Man)3 (Asn)1 <=> Core fucose. GDP-L-fucose + G00015 <=> GDP + Core fucose (R05988, EC 2.4.1.68). Catalysed by glycoprotein 6-alpha-L-fucosyltransferase: Fut8 (102919756).
8. Core fucose <=> (Gal)2 (GlcNAc)4 (LFuc)1 (Man)3 (Asn)1. 2 UDP-D-galactose + Core fucose <=> 2 UDP + G00017 (R05989, EC 2.4.1.38). Catalysed by beta-1,4-galactosyltransferase 1: B4galt1 (102919660); beta-1,4-galactosyltransferase 2: B4galt2 (102923300); beta-1,4-galactosyltransferase 3: B4galt3 (102918610).
9. (Gal)2 (GlcNAc)4 (LFuc)1 (Man)3 (Asn)1 <=> DS 3. 2 CMP-N-acetylneuraminate + G00017 <=> 2 CMP + DS 3 (R05990, EC 2.4.3.1). Catalysed by beta-galactoside alpha-2,6-sialyltransferase (sialyltransferase 1): St6gal1 (102917784).

[Deoxyribonucleotide biosynthesis, ADP/GDP/CDP/UDP => dATP/dGTP/dCTP/dUTP (module M00053, complete in this genome)]
1. ADP <=> dADP. dADP + Thioredoxin disulfide + H2O <=> Thioredoxin + ADP (R02017, EC 1.17.4.1). Catalysed by ribonucleoside-diphosphate reductase subunit M1: Rrm1 (102921298); ribonucleoside-diphosphate reductase subunit M2: Rrm2b (102910782), Rrm2 (102928585).
2. dADP <=> dATP. ATP + dADP <=> ADP + dATP (R01137, EC 2.7.4.6). Catalysed by nucleoside-diphosphate kinase: Nme6 (102903440), Nme7 (102909777), Nme3 (102922939), Nme4 (102925995), 102928554.
3. New starting compound: GDP <=> dGDP. dGDP + Thioredoxin disulfide + H2O <=> GDP + Thioredoxin (R02019, EC 1.17.4.1). Catalysed by ribonucleoside-diphosphate reductase subunit M1: Rrm1; ribonucleoside-diphosphate reductase subunit M2: Rrm2b, Rrm2.
4. dGDP <=> dGTP. ATP + dGDP <=> ADP + dGTP (R01857, EC 2.7.4.6). Catalysed by nucleoside-diphosphate kinase: Nme6, Nme7, Nme3, Nme4, 102928554.
5. New starting compound: CDP <=> dCDP. dCDP + Thioredoxin disulfide + H2O <=> Thioredoxin + CDP (R02024, EC 1.17.4.1). Catalysed by ribonucleoside-diphosphate reductase subunit M1: Rrm1; ribonucleoside-diphosphate reductase subunit M2: Rrm2b, Rrm2.
6. dCDP <=> dCTP. ATP + dCDP <=> ADP + dCTP (R02326, EC 2.7.4.6). Catalysed by nucleoside-diphosphate kinase: Nme6, Nme7, Nme3, Nme4, 102928554.
7. New starting compound: UDP <=> dUDP. dUDP + Thioredoxin disulfide + H2O <=> Thioredoxin + UDP (R02018, EC 1.17.4.1). Catalysed by ribonucleoside-diphosphate reductase subunit M1: Rrm1; ribonucleoside-diphosphate reductase subunit M2: Rrm2b, Rrm2.
8. dUDP <=> dUTP. ATP + dUDP <=> ADP + dUTP (R02331, EC 2.7.4.6). Catalysed by nucleoside-diphosphate kinase: Nme6, Nme7, Nme3, Nme4, 102928554.

[beta-Oxidation, peroxisome, VLCFA (module M00861, complete in this genome)]
1. (6Z,9Z,12Z,15Z,18Z,21Z)-Tetracosahexaenoyl-CoA => (2E,6Z,9Z,12Z,15Z,18Z,21Z)-Tetracosaheptaenoyl-CoA. (6Z,9Z,12Z,15Z,18Z,21Z)-Tetracosahexaenoyl-CoA + Oxygen <=> (2E,6Z,9Z,12Z,15Z,18Z,21Z)-Tetracosaheptaenoyl-CoA + Hydrogen peroxide (R07934, EC 1.3.3.6). Catalysed by acyl-CoA oxidase: Acox1, Acox3.
2. (2E,6Z,9Z,12Z,15Z,18Z,21Z)-Tetracosaheptaenoyl-CoA => (3R,6Z,9Z,12Z,15Z,18Z,21Z)-3-Hydroxytetracosahexaenoyl-CoA. (3R,6Z,9Z,12Z,15Z,18Z,21Z)-3-Hydroxytetracosahexaenoyl-CoA <=> (2E,6Z,9Z,12Z,15Z,18Z,21Z)-Tetracosaheptaenoyl-CoA + H2O (R07935, EC 4.2.1.119). Catalysed by (3R)-3-hydroxyacyl-CoA dehydrogenase / 3a,7a,12a-trihydroxy-5b-cholest-24-enoyl-CoA hydratase / enoyl-CoA hydratase 2: Hsd17b4 (102909314).
3. (3R,6Z,9Z,12Z,15Z,18Z,21Z)-3-Hydroxytetracosahexaenoyl-CoA => (6Z,9Z,12Z,15Z,18Z,21Z)-3-Oxotetracosahexaenoyl-CoA. (3R,6Z,9Z,12Z,15Z,18Z,21Z)-3-Hydroxytetracosahexaenoyl-CoA + NAD+ <=> (6Z,9Z,12Z,15Z,18Z,21Z)-3-Oxotetracosahexaenoyl-CoA + NADH + H+ (R07936, EC 1.1.1.-). Catalysed by (3R)-3-hydroxyacyl-CoA dehydrogenase / 3a,7a,12a-trihydroxy-5b-cholest-24-enoyl-CoA hydratase / enoyl-CoA hydratase 2: Hsd17b4.
4. (6Z,9Z,12Z,15Z,18Z,21Z)-3-Oxotetracosahexaenoyl-CoA => (4Z,7Z,10Z,13Z,16Z,19Z)-Docosahexaenoyl-CoA. (4Z,7Z,10Z,13Z,16Z,19Z)-Docosahexaenoyl-CoA + Acetyl-CoA <=> CoA + (6Z,9Z,12Z,15Z,18Z,21Z)-3-Oxotetracosahexaenoyl-CoA (R07937, EC 2.3.1.16, 2.3.1.176). Catalysed by acetyl-CoA acyltransferase 1: 102920646; sterol carrier protein 2: Scp2 (102911576).
5. New starting compound: (6Z,9Z,12Z,15Z,18Z)-Tetracosapentaenoyl-CoA => (2E,6Z,9Z,12Z,15Z,18Z)-Tetracosahexaenoyl-CoA. (6Z,9Z,12Z,15Z,18Z)-Tetracosapentaenoyl-CoA + Oxygen <=> (2E,6Z,9Z,12Z,15Z,18Z)-Tetracosahexaenoyl-CoA + Hydrogen peroxide (R07950, EC 1.3.3.6). Catalysed by acyl-CoA oxidase: Acox1, Acox3.
6. (2E,6Z,9Z,12Z,15Z,18Z)-Tetracosahexaenoyl-CoA => (3R,6Z,9Z,12Z,15Z,18Z)-3-Hydroxytetracosapentaenoyl-CoA. (3R,6Z,9Z,12Z,15Z,18Z)-3-Hydroxytetracosapentaenoyl-CoA <=> (2E,6Z,9Z,12Z,15Z,18Z)-Tetracosahexaenoyl-CoA + H2O (R07951, EC 4.2.1.119). Catalysed by (3R)-3-hydroxyacyl-CoA dehydrogenase / 3a,7a,12a-trihydroxy-5b-cholest-24-enoyl-CoA hydratase / enoyl-CoA hydratase 2: Hsd17b4.
7. (3R,6Z,9Z,12Z,15Z,18Z)-3-Hydroxytetracosapentaenoyl-CoA => (6Z,9Z,12Z,15Z,18Z)-3-Oxotetracosapentaenoyl-CoA. (3R,6Z,9Z,12Z,15Z,18Z)-3-Hydroxytetracosapentaenoyl-CoA + NAD+ <=> (6Z,9Z,12Z,15Z,18Z)-3-Oxotetracosapentaenoyl-CoA + NADH + H+ (R07952, EC 1.1.1.-). Catalysed by (3R)-3-hydroxyacyl-CoA dehydrogenase / 3a,7a,12a-trihydroxy-5b-cholest-24-enoyl-CoA hydratase / enoyl-CoA hydratase 2: Hsd17b4.
8. (6Z,9Z,12Z,15Z,18Z)-3-Oxotetracosapentaenoyl-CoA => (4Z,7Z,10Z,13Z,16Z)-Docosapentaenoyl-CoA. (4Z,7Z,10Z,13Z,16Z)-Docosapentaenoyl-CoA + Acetyl-CoA <=> CoA + (6Z,9Z,12Z,15Z,18Z)-3-Oxotetracosapentaenoyl-CoA (R07953, EC 2.3.1.16, 2.3.1.176). Catalysed by acetyl-CoA acyltransferase 1: 102920646; sterol carrier protein 2: Scp2.

[Heme biosynthesis, animals and fungi, glycine => heme (module M00868, complete in this genome)]
1. Glycine <=> 5-Aminolevulinate. Succinyl-CoA + Glycine <=> 5-Aminolevulinate + CoA + CO2 (R00830, EC 2.3.1.37). Catalysed by 5-aminolevulinate synthase: Alas2 (102903686), Alas1 (102908305).
2. 5-Aminolevulinate <=> Porphobilinogen. 2 5-Aminolevulinate <=> Porphobilinogen + 2 H2O (R00036, EC 4.2.1.24). Catalysed by porphobilinogen synthase: Alad (102919390).
3. Porphobilinogen <=> Hydroxymethylbilane. 4 Porphobilinogen + H2O <=> Hydroxymethylbilane + 4 Ammonia (R00084, EC 2.5.1.61). Catalysed by hydroxymethylbilane synthase: Hmbs (102913872).
4. Hydroxymethylbilane <=> Uroporphyrinogen III. Hydroxymethylbilane <=> Uroporphyrinogen III + H2O (R03165, EC 4.2.1.75). Catalysed by uroporphyrinogen-III synthase: Uros (102903086).
5. Uroporphyrinogen III <=> Coproporphyrinogen III. Uroporphyrinogen III <=> Coproporphyrinogen III + 4 CO2 (R03197, EC 4.1.1.37). Catalysed by uroporphyrinogen decarboxylase: Urod (102918187).
6. Coproporphyrinogen III <=> Protoporphyrinogen IX. Coproporphyrinogen III + Oxygen <=> Protoporphyrinogen IX + 2 CO2 + 2 H2O (R03220, EC 1.3.3.3). Catalysed by coproporphyrinogen III oxidase: Cpox (102919877).
7. Protoporphyrinogen IX <=> Protoporphyrin. Protoporphyrinogen IX + 3 Oxygen <=> Protoporphyrin + 3 Hydrogen peroxide (R03222, EC 1.3.3.4). Catalysed by protoporphyrinogen/coproporphyrinogen III oxidase: Ppox (102918309).
8. Protoporphyrin <=> Heme. Protoporphyrin + Fe2+ <=> Heme + 2 H+ (R00310, EC 4.98.1.1). Catalysed by protoporphyrin/coproporphyrin ferrochelatase: Fech (102928438).

[beta-Oxidation, peroxisome, tri/dihydroxycholestanoyl-CoA => choloyl/chenodeoxycholoyl-CoA (module M00862, complete in this genome)]
1. (25S)-3alpha,7alpha,12alpha-Trihydroxy-5beta-cholestan-26-oyl-CoA <=> (24E)-3alpha,7alpha,12alpha-Trihydroxy-5beta-cholest-24-enoyl-CoA. (25S)-3alpha,7alpha,12alpha-Trihydroxy-5beta-cholestan-26-oyl-CoA + Acceptor <=> (24E)-3alpha,7alpha,12alpha-Trihydroxy-5beta-cholest-24-enoyl-CoA + Reduced acceptor (R08735, EC 1.17.99.3). Catalysed by 3alpha,7alpha,12alpha-trihydroxy-5beta-cholestanoyl-CoA 24-hydroxylase: Acox2 (102920178).
2. (24E)-3alpha,7alpha,12alpha-Trihydroxy-5beta-cholest-24-enoyl-CoA <=> (24R,25R)-3alpha,7alpha,12alpha,24-Tetrahydroxy-5beta-cholestanoyl-CoA. (24R,25R)-3alpha,7alpha,12alpha,24-Tetrahydroxy-5beta-cholestanoyl-CoA <=> (24E)-3alpha,7alpha,12alpha-Trihydroxy-5beta-cholest-24-enoyl-CoA + H2O (R04813, EC 4.2.1.107). Catalysed by (3R)-3-hydroxyacyl-CoA dehydrogenase / 3a,7a,12a-trihydroxy-5b-cholest-24-enoyl-CoA hydratase / enoyl-CoA hydratase 2: Hsd17b4.
3. (24R,25R)-3alpha,7alpha,12alpha,24-Tetrahydroxy-5beta-cholestanoyl-CoA <=> 3alpha,7alpha,12alpha-Trihydroxy-5beta-24-oxocholestanoyl-CoA. (24R,25R)-3alpha,7alpha,12alpha,24-Tetrahydroxy-5beta-cholestanoyl-CoA + NAD+ <=> 3alpha,7alpha,12alpha-Trihydroxy-5beta-24-oxocholestanoyl-CoA + NADH + H+ (R04812, EC 1.1.1.-). Catalysed by (3R)-3-hydroxyacyl-CoA dehydrogenase / 3a,7a,12a-trihydroxy-5b-cholest-24-enoyl-CoA hydratase / enoyl-CoA hydratase 2: Hsd17b4.
4. 3alpha,7alpha,12alpha-Trihydroxy-5beta-24-oxocholestanoyl-CoA <=> Choloyl-CoA. Propanoyl-CoA + Choloyl-CoA <=> CoA + 3alpha,7alpha,12alpha-Trihydroxy-5beta-24-oxocholestanoyl-CoA (R03719, EC 2.3.1.176). Catalysed by sterol carrier protein 2: Scp2.
5. New starting compound: (25S)-3alpha,7alpha-Dihydroxy-5beta-cholestanoyl-CoA <=> (24E)-3alpha,7alpha-Dihydroxy-5beta-cholest-24-enoyl-CoA. (25S)-3alpha,7alpha-Dihydroxy-5beta-cholestanoyl-CoA + Acceptor <=> (24E)-3alpha,7alpha-Dihydroxy-5beta-cholest-24-enoyl-CoA + Reduced acceptor (R08740, EC 1.17.99.3). Catalysed by 3alpha,7alpha,12alpha-trihydroxy-5beta-cholestanoyl-CoA 24-hydroxylase: Acox2.
6. (24E)-3alpha,7alpha-Dihydroxy-5beta-cholest-24-enoyl-CoA <=> (24R,25R)-3alpha,7alpha,24-Trihydroxy-5beta-cholestanoyl-CoA. (24E)-3alpha,7alpha-Dihydroxy-5beta-cholest-24-enoyl-CoA + H2O <=> (24R,25R)-3alpha,7alpha,24-Trihydroxy-5beta-cholestanoyl-CoA (R04809, EC 4.2.1.107). Catalysed by (3R)-3-hydroxyacyl-CoA dehydrogenase / 3a,7a,12a-trihydroxy-5b-cholest-24-enoyl-CoA hydratase / enoyl-CoA hydratase 2: Hsd17b4.
7. (24R,25R)-3alpha,7alpha,24-Trihydroxy-5beta-cholestanoyl-CoA <=> 3alpha,7alpha-Dihydroxy-5beta-24-oxocholestanoyl-CoA. (24R,25R)-3alpha,7alpha,24-Trihydroxy-5beta-cholestanoyl-CoA + NAD+ <=> 3alpha,7alpha-Dihydroxy-5beta-24-oxocholestanoyl-CoA + NADH + H+ (R04810, EC 1.1.1.-). Catalysed by (3R)-3-hydroxyacyl-CoA dehydrogenase / 3a,7a,12a-trihydroxy-5b-cholest-24-enoyl-CoA hydratase / enoyl-CoA hydratase 2: Hsd17b4.
